Aspartate metabolism in an organism or community that the file does not name
Subsystem of Lla_GSM (Fxe/biomodels), a genome-scale metabolic model of an organism or community that the file does not name. It holds 6 reactions.

- L-aspartate <-> D-aspartate in the cytoplasm. racD, no gene assigned.
- ATP + L-glutamine + L-aspartate -> L-asparagine + AMP + L-glutamate + diphosphate in the cytoplasm. asnB, no gene assigned.
- L-asparagine + H2O -> L-aspartate + NH3 in the cytoplasm. ansB, no gene assigned.
- oxaloacetate + L-glutamate <-> 2-oxoglutarate + L-aspartate in the cytoplasm. aspC, no gene assigned.
- oxaloacetate + L-glutamate <-> 2-oxoglutarate + L-aspartate in the cytoplasm. aspB, no gene assigned.
- ATP + L-glutamine + L-aspartate -> L-asparagine + AMP + L-glutamate + diphosphate in the cytoplasm. asnH, no gene assigned.